Biosynthesis of secondary metabolites - Exiguobacterium sp. Helios (part 2 of 2)
KEGG pathway exh01110
Organism: Exiguobacterium sp. Helios (Prokaryotes > Bacteria > Bacilli > Exiguobacterium)
Derived from the reference map by orthology, which does not show that the pathway is active here.
Only part of this genome's gene assignments is listed here.

## Further reactions
Acetaldehyde <=> Acetate. Acetaldehyde + NADP+ + H2O <=> Acetate + NADPH + H+ (R00711, EC 1.2.1.-). Catalysed by aldehyde dehydrogenase: HNY42_10365.
Malonyl-CoA <=> Dodecanoyl-[acyl-carrier protein]. Malonyl-CoA + Acetyl-CoA <=> Dodecanoyl-[acyl-carrier protein] (R11671). Catalysed by 3-oxoacyl-[acyl-carrier protein] reductase: fabG (HNY42_11335); enoyl-[acyl-carrier protein] reductase I: fabI (HNY42_11985); [acyl-carrier-protein] S-malonyltransferase: fabD.
L-Phenylalanine <=> Phenylpyruvate. L-Phenylalanine + H2O + NAD+ <=> Phenylpyruvate + Ammonia + NADH + H+ (R00688, EC 1.4.1.20). Catalysed by phenylalanine dehydrogenase: HNY42_03435.
L-Aspartate <=> Oxaloacetate. L-Aspartate + 2-Oxoglutarate <=> Oxaloacetate + L-Glutamate (R00355, EC 2.6.1.1). Catalysed by aspartate aminotransferase: HNY42_10660.
Oxaloacetate <=> Phosphoenolpyruvate. ATP + Oxaloacetate <=> ADP + Phosphoenolpyruvate + CO2 (R00341, EC 4.1.1.49). Catalysed by phosphoenolpyruvate carboxykinase (ATP): pckA (HNY42_13180).
Phosphoenolpyruvate + Glycerone <=> Pyruvate + Glycerone phosphate (R01012, EC 2.7.1.121). Catalysed by phosphoenolpyruvate---glycerone phosphotransferase subunit DhaK: dhaK (HNY42_07005).
sn-Glycerol 1-phosphate <=> Heptaprenylglyceryl phosphate. sn-Glycerol 1-phosphate + all-trans-Heptaprenyl diphosphate <=> Heptaprenylglyceryl phosphate + Diphosphate (R12699, EC 2.5.1.-). Catalysed by heptaprenylglyceryl phosphate synthase: HNY42_03820.
Pyruvate <=> Phosphoenolpyruvate. ATP + Pyruvate <=> ADP + Phosphoenolpyruvate (R00200, EC 2.7.1.40). Catalysed by pyruvate kinase: pyk (HNY42_12825).
Pyruvate <=> Acetyl-CoA. Pyruvate + CoA + NAD+ <=> Acetyl-CoA + CO2 + NADH + H+ (R00209, EC 1.2.1.104). Catalysed by pyruvate dehydrogenase E1 component subunit alpha: pdhA (HNY42_11850); dihydrolipoyl dehydrogenase: HNY42_03415.
Pyruvate <=> Acetyl-CoA. 2 Reduced ferredoxin + Acetyl-CoA + CO2 + 2 H+ <=> 2 Oxidized ferredoxin + Pyruvate + CoA (R01196, EC 1.2.7.11). Catalysed by 2-oxoglutarate/2-oxoacid ferredoxin oxidoreductase subunit alpha: HNY42_06710.
L-Tyrosine <=> 3-(4-Hydroxyphenyl)pyruvate. L-Tyrosine + 2-Oxoglutarate <=> 3-(4-Hydroxyphenyl)pyruvate + L-Glutamate (R00734, EC 2.6.1.1). Catalysed by aspartate aminotransferase: HNY42_10660.
L-Tyrosine <=> 3-(4-Hydroxyphenyl)pyruvate. L-Tyrosine + H2O + NAD+ <=> 3-(4-Hydroxyphenyl)pyruvate + Ammonia + NADH + H+ (R09830, EC 1.4.1.20). Catalysed by phenylalanine dehydrogenase: HNY42_03435.
Dimethylallyl diphosphate <=> tRNA containing 6-isopentenyladenosine. Dimethylallyl diphosphate + tRNA adenine <=> Diphosphate + tRNA containing 6-isopentenyladenosine (R01122, EC 2.5.1.75). Catalysed by tRNA dimethylallyltransferase: miaA (HNY42_06945).
Menaquinone <=> Menaquinol. Menaquinone + H+ + NADH <=> Menaquinol + NAD+ (R02964, EC 1.6.5.2). Catalysed by NAD(P)H dehydrogenase (quinone): wrbA (HNY42_15465).
Phylloquinol <=> Phylloquinone. Phylloquinone + NADH + H+ <=> Phylloquinol + NAD+ (R03816, EC 1.6.5.2). Catalysed by NAD(P)H dehydrogenase (quinone): wrbA.
(S)-2-Acetolactate <=> (R)-Acetoin. (S)-2-Acetolactate <=> (R)-Acetoin + CO2 (R02948, EC 4.1.1.5). Catalysed by acetolactate decarboxylase: budA (HNY42_13075).
2-Oxoglutarate <=> Succinyl-CoA. 2 Reduced ferredoxin + Succinyl-CoA + CO2 + 2 H+ <=> 2 Oxidized ferredoxin + 2-Oxoglutarate + CoA (R01197, EC 1.2.7.11, 1.2.7.3). Catalysed by 2-oxoglutarate/2-oxoacid ferredoxin oxidoreductase subunit alpha: HNY42_06710.
2-Oxoglutarate <=> Succinyl-CoA. 2-Oxoglutarate + CoA + NAD+ <=> Succinyl-CoA + CO2 + NADH + H+ (R08549, EC 1.2.1.105). Catalysed by dihydrolipoyl dehydrogenase: HNY42_03415; 2-oxoglutarate dehydrogenase E2 component (dihydrolipoamide succinyltransferase): odhB (HNY42_10310).
L-Glutamate <=> 2-Oxoglutarate. 2 L-Glutamate + NADP+ <=> L-Glutamine + 2-Oxoglutarate + NADPH + H+ (R00114, EC 1.4.1.13). Catalysed by glutamate synthase (NADPH) large chain: gltB (HNY42_10405).
L-Glutamate <=> N-Acetyl-L-glutamate. Acetyl-CoA + L-Glutamate <=> CoA + N-Acetyl-L-glutamate (R00259, EC 2.3.1.1). Catalysed by glutamate N-acetyltransferase / amino-acid N-acetyltransferase: argJ (HNY42_04350).
N-Acetyl-L-glutamate <=> N-Acetyl-L-glutamate 5-phosphate. ATP + N-Acetyl-L-glutamate <=> ADP + N-Acetyl-L-glutamate 5-phosphate (R02649, EC 2.7.2.8). Catalysed by acetylglutamate kinase: argB (HNY42_04355).
Uroporphyrinogen I <=> Coproporphyrinogen I. Uroporphyrinogen I <=> Coproporphyrinogen I + 4 CO2 (R04972, EC 4.1.1.37). Catalysed by uroporphyrinogen decarboxylase: hemE.
Coproporphyrinogen III <=> Coproporphyrin III. Coproporphyrinogen III + 3 Oxygen <=> Coproporphyrin III + 3 Hydrogen peroxide (R04178, EC 1.3.3.15). Catalysed by protoporphyrinogen/coproporphyrinogen III oxidase: hemG.
Heme O <=> Heme A. Heme O + H2O + 2 Acceptor <=> Heme A + 2 Reduced acceptor (R07412, EC 1.17.99.9). Catalysed by heme a synthase: HNY42_11745.
L-Serine <=> Pyruvate. L-Serine <=> Pyruvate + Ammonia (R00220, EC 4.3.1.17). Catalysed by L-serine dehydratase: sdaAA (HNY42_11360), sdaAB (HNY42_11365).
O-Phospho-L-serine <=> 3-Phosphonooxypyruvate. O-Phospho-L-serine + 2-Oxoglutarate <=> 3-Phosphonooxypyruvate + L-Glutamate (R04173, EC 2.6.1.52). Catalysed by phosphoserine aminotransferase: serC (HNY42_10230).
L-Homocysteine <=> L-Methionine. S-Methyl-L-methionine + L-Homocysteine <=> 2 L-Methionine (R11063, EC 2.1.1.10). Catalysed by homocysteine S-methyltransferase: mmuM (HNY42_00980).
2-Phospho-D-glycerate <=> Phosphoenolpyruvate. 2-Phospho-D-glycerate <=> Phosphoenolpyruvate + H2O (R00658, EC 4.2.1.11). Catalysed by enolase 1/2/3: eno (HNY42_13745).
2-Phospho-D-glycerate <=> 3-Phospho-D-glycerate (R01518, EC 5.4.2.11). Catalysed by 2,3-bisphosphoglycerate-dependent phosphoglycerate mutase: HNY42_01050.
Ammonia <=> L-Glutamine. L-Glutamine + H2O <=> L-Glutamate + Ammonia (R00256, EC 3.5.1.2, 6.3.5.5). Catalysed by glutaminase: glsA (HNY42_03870); carbamoyl-phosphate synthase large subunit: carB, HNY42_14655; phosphoribosylformylglycinamidine synthase subunit PurQ / glutaminase: purQ (HNY42_03765).
ATP + Glycerol <=> ADP + sn-Glycerol 3-phosphate (R00847, EC 2.7.1.30). Catalysed by glycerol kinase: glpK (HNY42_05165), glpK (HNY42_07020).
Links D-Glyceraldehyde and D-Glycerate. D-Glyceraldehyde + NAD+ + H2O <=> D-Glycerate + NADH + H+ (R01752, EC 1.2.1.3). Catalysed by aldehyde dehydrogenase (NAD+): HNY42_04465.
CDP-diacylglycerol <=> Phosphatidylserine. CDP-diacylglycerol + L-Serine <=> CMP + Phosphatidylserine (R01800, EC 2.7.8.8). Catalysed by CDP-diacylglycerol---serine O-phosphatidyltransferase: pssA (HNY42_05300).
ADP <=> ATP. ATP + NDP <=> ADP + Nucleoside triphosphate (R00331, EC 2.7.4.6). Catalysed by nucleoside-diphosphate kinase: ndk (HNY42_10775).
S-Adenosylmethioninamine + Putrescine <=> Spermidine. S-Adenosylmethioninamine + Putrescine <=> 5'-Methylthioadenosine + Spermidine (R01920, EC 2.5.1.16). Catalysed by spermidine synthase: speE (HNY42_02735).
sn-Glycerol 3-phosphate <=> 1-Acyl-sn-glycerol 3-phosphate. Acyl phosphate + sn-Glycerol 3-phosphate <=> 1-Acyl-sn-glycerol 3-phosphate + Orthophosphate (R12241, EC 2.3.1.275). Catalysed by acyl phosphate:glycerol-3-phosphate acyltransferase: plsY (HNY42_07315).
D-Fructose 6-phosphate <=> D-Fructose 1,6-bisphosphate. ATP + D-Fructose 6-phosphate <=> ADP + D-Fructose 1,6-bisphosphate (R00756, EC 2.7.1.11). Catalysed by 6-phosphofructokinase 1: pfkA (HNY42_12830).
D-Fructose 1,6-bisphosphate <=> Glycerone phosphate + D-Glyceraldehyde 3-phosphate (R01068, EC 4.1.2.13). Catalysed by fructose-bisphosphate aldolase, class II: fba (HNY42_15335).
D-Glyceraldehyde 3-phosphate <=> 3-Phospho-D-glyceroyl phosphate. D-Glyceraldehyde 3-phosphate + Orthophosphate + NAD+ <=> 3-Phospho-D-glyceroyl phosphate + NADH + H+ (R01061, EC 1.2.1.12). Catalysed by glyceraldehyde 3-phosphate dehydrogenase (phosphorylating): gap (HNY42_13765).
D-Glyceraldehyde 3-phosphate + D-Fructose 6-phosphate <=> D-Erythrose 4-phosphate + D-Xylulose 5-phosphate. D-Fructose 6-phosphate + D-Glyceraldehyde 3-phosphate <=> D-Erythrose 4-phosphate + D-Xylulose 5-phosphate (R01067, EC 2.2.1.1). Catalysed by transketolase: tkt (HNY42_07055).
D-Glyceraldehyde 3-phosphate + Sedoheptulose 7-phosphate <=> D-Xylulose 5-phosphate + D-Ribose 5-phosphate. Sedoheptulose 7-phosphate + D-Glyceraldehyde 3-phosphate <=> D-Ribose 5-phosphate + D-Xylulose 5-phosphate (R01641, EC 2.2.1.1). Catalysed by transketolase: tkt.
D-Ribose 5-phosphate <=> D-Ribulose 5-phosphate (R01056, EC 5.3.1.6). Catalysed by ribose 5-phosphate isomerase A: rpiA (HNY42_07385); ribose 5-phosphate isomerase B: rpiB (HNY42_15160).
D-Glyceraldehyde 3-phosphate + Sedoheptulose 7-phosphate <=> D-Erythrose 4-phosphate + D-Fructose 6-phosphate. Sedoheptulose 7-phosphate + D-Glyceraldehyde 3-phosphate <=> D-Erythrose 4-phosphate + D-Fructose 6-phosphate (R08575, EC 2.2.1.2). Catalysed by transaldolase: fsa (HNY42_15330).
D-Fructose 6-phosphate <=> D-Fructose 1,6-bisphosphate. D-Fructose 1,6-bisphosphate + H2O <=> D-Fructose 6-phosphate + Orthophosphate (R00762, EC 3.1.3.11). Catalysed by fructose-1,6-bisphosphatase II: glpX (HNY42_13380), glpX (HNY42_15320).
2-Oxoadipate <=> Glutaryl-CoA. 2-Oxoadipate + CoA + NAD+ <=> Glutaryl-CoA + CO2 + NADH + H+ (R01933, EC 1.2.1.-). Catalysed by dihydrolipoyl dehydrogenase: HNY42_03415; 2-oxoglutarate dehydrogenase E2 component (dihydrolipoamide succinyltransferase): odhB.
L-Arginine <=> Urea + L-Ornithine. L-Arginine + H2O <=> L-Ornithine + Urea (R00551, EC 3.5.3.1). Catalysed by arginase: rocF (HNY42_02210).
Agmatine <=> Putrescine. Agmatine + H2O <=> Putrescine + Urea (R01157, EC 3.5.3.11). Catalysed by agmatinase: speB (HNY42_02740).
Isocitrate <=> Oxalosuccinate. Isocitrate + NADP+ <=> Oxalosuccinate + NADPH + H+ (R01899, EC 1.1.1.42). Catalysed by isocitrate dehydrogenase: icd (HNY42_12810).
Oxalosuccinate <=> 2-Oxoglutarate. Oxalosuccinate <=> 2-Oxoglutarate + CO2 (R00268, EC 1.1.1.42). Catalysed by isocitrate dehydrogenase: icd.
(S)-Malate <=> Fumarate. (S)-Malate <=> Fumarate + H2O (R01082, EC 4.2.1.2). Catalysed by fumarate hydratase, class II: fumC (HNY42_10510).
6-Phospho-D-gluconate <=> D-Ribulose 5-phosphate. 6-Phospho-D-gluconate + NADP+ <=> D-Ribulose 5-phosphate + CO2 + NADPH + H+ (R01528, EC 1.1.1.44). Catalysed by 6-phosphogluconate dehydrogenase: gnd (HNY42_01015).
6-Phospho-D-gluconate <=> D-Ribulose 5-phosphate. 6-Phospho-D-gluconate + NAD+ <=> D-Ribulose 5-phosphate + CO2 + NADH + H+ (R10221, EC 1.1.1.343). Catalysed by 6-phosphogluconate dehydrogenase: gnd.
D-Glucose 6-phosphate <=> D-Glucose. ATP + D-Glucose <=> ADP + D-Glucose 6-phosphate (R00299, EC 2.7.1.2). Catalysed by glucokinase: HNY42_05940.
D-Gluconic acid <=> 6-Phospho-D-gluconate. ATP + D-Gluconic acid <=> ADP + 6-Phospho-D-gluconate (R01737, EC 2.7.1.12). Catalysed by gluconokinase: gntK (HNY42_01005).
Starch <=> D-Glucose 1-phosphate. Starch + Orthophosphate <=> Amylose + D-Glucose 1-phosphate (R02111, EC 2.4.1.1). Catalysed by pullulanase: pulA (HNY42_00325), pulA (HNY42_05640), pulA (HNY42_13085).
Starch <=> Maltose + Dextrin. Starch <=> Dextrin + Maltose (R02112, EC 3.2.1.1). Catalysed by alpha-amylase: HNY42_05855, amyS (HNY42_06445).
Maltodextrin <=> Maltose. Maltodextrin + H2O <=> Maltose (R11262, EC 3.2.1.1). Catalysed by alpha-amylase: HNY42_05855, amyS.
Succinate <=> Succinyl-CoA. ATP + Succinate + CoA <=> ADP + Orthophosphate + Succinyl-CoA (R00405, EC 6.2.1.5). Catalysed by succinyl-CoA synthetase alpha subunit: sucD (HNY42_11245); succinyl-CoA synthetase beta subunit: sucC (HNY42_11250).
Succinate <=> Fumarate. Quinone + Succinate <=> Hydroquinone + Fumarate (R02164, EC 1.3.5.1). Catalysed by succinate dehydrogenase flavoprotein subunit: sdhA (HNY42_12575); succinate dehydrogenase iron-sulfur subunit: sdhB (HNY42_12570); succinate dehydrogenase cytochrome b subunit: HNY42_12580.
Fe-coproporphyrin III <=> Coproporphyrin III. Fe-coproporphyrin III + 2 H+ <=> Coproporphyrin III + Fe2+ (R11329, EC 4.99.1.9). Catalysed by protoporphyrin/coproporphyrin ferrochelatase: hemH.
Aminofructose 6-phosphate <=> Iminoerythrose 4-phosphate. Aminofructose 6-phosphate + D-Ribose 5-phosphate <=> Iminoerythrose 4-phosphate + Sedoheptulose 7-phosphate (R06590, EC 2.2.1.1). Catalysed by transketolase: tkt.
4,4'-Diaponeurosporene <=> 4,4'-Diaponeurosporenic acid. 4,4'-Diaponeurosporene + 3 Reduced acceptor + 3 Oxygen <=> 4,4'-Diaponeurosporenic acid + 3 Acceptor + 4 H2O (R07654). Catalysed by diapolycopene oxygenase: crtI (HNY42_04095), crtI (HNY42_05280).
4,4'-Diaponeurosporene <=> 4,4'-Diapolycopene. 4,4'-Diaponeurosporene + FAD <=> 4,4'-Diapolycopene + FADH2 (R09746, EC 1.3.8.2). Catalysed by 4,4'-diapophytoene desaturase: crtI.
4,4'-Diapolycopene <=> 4,4'-Diapolycopenedial. 4,4'-Diapolycopene + 4 Reduced acceptor + 4 Oxygen <=> 4,4'-Diapolycopenedial + 4 Acceptor + 6 H2O (R09671, EC 1.14.99.44). Catalysed by diapolycopene oxygenase: crtI.
IMP <=> 1-(5'-Phosphoribosyl)-5-formamido-4-imidazolecarboxamide. IMP + H2O <=> 1-(5'-Phosphoribosyl)-5-formamido-4-imidazolecarboxamide (R01127, EC 3.5.4.10). Catalysed by phosphoribosylaminoimidazolecarboxamide formyltransferase / IMP cyclohydrolase: purH (HNY42_03790).
IMP <=> Xanthosine 5'-phosphate. IMP + NAD+ + H2O <=> Xanthosine 5'-phosphate + NADH + H+ (R01130, EC 1.1.1.205). Catalysed by IMP dehydrogenase: guaB (HNY42_01335).
Xanthosine 5'-phosphate <=> Xanthine. Xanthosine 5'-phosphate + Diphosphate <=> Xanthine + 5-Phospho-alpha-D-ribose 1-diphosphate (R02142, EC 2.4.2.8). Catalysed by hypoxanthine phosphoribosyltransferase: hpt (HNY42_01670), hpt (HNY42_06045).
Xanthosine <=> Xanthine. Xanthosine + Orthophosphate <=> Xanthine + alpha-D-Ribose 1-phosphate (R02297, EC 2.4.2.1). Catalysed by purine-nucleoside phosphorylase: deoD (HNY42_04460).
L-Asparagine <=> L-Aspartate. ATP + L-Aspartate + Ammonia <=> AMP + Diphosphate + L-Asparagine (R00483, EC 6.3.1.1). Catalysed by aspartate--ammonia ligase: HNY42_04420.
(S)-Lactate <=> Pyruvate. (S)-Lactate + NAD+ <=> Pyruvate + NADH + H+ (R00703, EC 1.1.1.27). Catalysed by L-lactate dehydrogenase: HNY42_05920.
Ethanol <=> Acetaldehyde. Ethanol + NAD+ <=> Acetaldehyde + NADH + H+ (R00754, EC 1.1.1.1). Catalysed by acetaldehyde dehydrogenase / alcohol dehydrogenase: adhE (HNY42_07800).
beta-D-Glucose <=> beta-D-Glucose 6-phosphate. ATP + beta-D-Glucose <=> ADP + beta-D-Glucose 6-phosphate (R01600, EC 2.7.1.2). Catalysed by glucokinase: HNY42_05940.
alpha-D-Glucose <=> alpha-D-Glucose 6-phosphate. ATP + alpha-D-Glucose <=> ADP + alpha-D-Glucose 6-phosphate (R01786, EC 2.7.1.2). Catalysed by glucokinase: HNY42_05940.
N6-Acetyl-LL-2,6-diaminoheptanedioate <=> LL-2,6-Diaminoheptanedioate. N6-Acetyl-LL-2,6-diaminoheptanedioate + H2O <=> Acetate + LL-2,6-Diaminoheptanedioate (R02733, EC 3.5.1.47). Catalysed by N-acetyldiaminopimelate deacetylase: HNY42_11890.
5-Phosphoribosylamine <=> 5'-Phosphoribosylglycinamide. ATP + 5-Phosphoribosylamine + Glycine <=> ADP + Orthophosphate + 5'-Phosphoribosylglycinamide (R04144, EC 6.3.4.13). Catalysed by phosphoribosylamine---glycine ligase: purD (HNY42_03795).
5'-Phosphoribosylglycinamide <=> 5'-Phosphoribosyl-N-formylglycinamide. 10-Formyltetrahydrofolate + 5'-Phosphoribosylglycinamide <=> Tetrahydrofolate + 5'-Phosphoribosyl-N-formylglycinamide (R04325, EC 2.1.2.2). Catalysed by phosphoribosylglycinamide formyltransferase 1: purN (HNY42_03785).
5'-Phosphoribosyl-N-formylglycinamide <=> 2-(Formamido)-N1-(5'-phosphoribosyl)acetamidine. ATP + 5'-Phosphoribosyl-N-formylglycinamide + L-Glutamine + H2O <=> ADP + Orthophosphate + 2-(Formamido)-N1-(5'-phosphoribosyl)acetamidine + L-Glutamate (R04463, EC 6.3.5.3). Catalysed by phosphoribosylformylglycinamidine synthase subunit PurS: purS (HNY42_03760); phosphoribosylformylglycinamidine synthase subunit PurQ / glutaminase: purQ; phosphoribosylformylglycinamidine synthase subunit PurL: purL (HNY42_03770).
Aminoimidazole ribotide <=> 5-Carboxyamino-1-(5-phospho-D-ribosyl)imidazole. ATP + Aminoimidazole ribotide + HCO3- <=> ADP + Orthophosphate + 5-Carboxyamino-1-(5-phospho-D-ribosyl)imidazole (R07404, EC 6.3.4.18). Catalysed by 5-(carboxyamino)imidazole ribonucleotide synthase: purK (HNY42_03745).
5-Carboxyamino-1-(5-phospho-D-ribosyl)imidazole <=> 1-(5-Phospho-D-ribosyl)-5-amino-4-imidazolecarboxylate (R07405, EC 5.4.99.18). Catalysed by 5-(carboxyamino)imidazole ribonucleotide mutase: purE (HNY42_03740).
1-(5'-Phosphoribosyl)-5-amino-4-(N-succinocarboxamide)-imidazole <=> 1-(5'-Phosphoribosyl)-5-amino-4-imidazolecarboxamide. 1-(5'-Phosphoribosyl)-5-amino-4-(N-succinocarboxamide)-imidazole <=> Fumarate + 1-(5'-Phosphoribosyl)-5-amino-4-imidazolecarboxamide (R04559, EC 4.3.2.2). Catalysed by adenylosuccinate lyase: purB (HNY42_03750).
1-(5'-Phosphoribosyl)-5-amino-4-imidazolecarboxamide <=> 1-(5'-Phosphoribosyl)-5-formamido-4-imidazolecarboxamide. 10-Formyltetrahydrofolate + 1-(5'-Phosphoribosyl)-5-amino-4-imidazolecarboxamide <=> Tetrahydrofolate + 1-(5'-Phosphoribosyl)-5-formamido-4-imidazolecarboxamide (R04560, EC 2.1.2.3). Catalysed by phosphoribosylaminoimidazolecarboxamide formyltransferase / IMP cyclohydrolase: purH.
UDP-glucose <=> D-Glucose 1-phosphate. UTP + D-Glucose 1-phosphate <=> Diphosphate + UDP-glucose (R00289, EC 2.7.7.9). Catalysed by UTP--glucose-1-phosphate uridylyltransferase: galU (HNY42_14710), galU (HNY42_14870).
D-Fructose <=> D-Fructose 6-phosphate. ATP + D-Fructose <=> ADP + D-Fructose 6-phosphate (R00760, EC 2.7.1.4). Catalysed by fructokinase: HNY42_00620.
(S)-3-Methyl-2-oxopentanoic acid + Enzyme N6-(lipoyl)lysine <=> [Dihydrolipoyllysine-residue (2-methylpropanoyl)transferase] S-(2-methylbutanoyl)dihydrolipoyllysine + CO2 (R04225, EC 1.2.4.4). Catalysed by 2-oxoisovalerate dehydrogenase E1 component subunit beta: HNY42_06170.
Enzyme N6-(dihydrolipoyl)lysine + NAD+ <=> Enzyme N6-(lipoyl)lysine + NADH + H+ (R07618, EC 1.8.1.4). Catalysed by dihydrolipoyl dehydrogenase: HNY42_03415.

## Other genes on the map
plsX (HNY42_11345): phosphate acyltransferase [K03621; EC 2.3.1.274]

## Modules complete in this genome
Cysteine biosynthesis, serine => cysteine (M00021)
Shikimate pathway, phosphoenolpyruvate + erythrose-4P => chorismate (M00022)
Tryptophan biosynthesis, chorismate => tryptophan (M00023)
Riboflavin biosynthesis, plants and bacteria, GTP => riboflavin/FMN/FAD (M00125)
Histidine biosynthesis, PRPP => histidine (M00026)
Pantothenate biosynthesis, valine/L-aspartate => pantothenate (M00119)
